Methane metabolism in Spirosoma linguale
Subsystem of 108.0 (lanl/friendlyNets), a genome-scale metabolic model of Spirosoma linguale. It holds 5 reactions and 4 genes.
The model file names no subsystems; reactions are grouped by the subsystem or pathway that their identifiers have in BiGG, VMH, KEGG or MetaCyc, so a group may be only a fragment of its pathway.

- Phosphoenolpyruvate + Sulfite → (2R)-Phosphosulfolactate in the cytosol. (2R)-O-phospho-3-sulfolactate sulfo-lyase (EC 4.4.1.19), encoded by ADB36770.1.
- GSH + Formaldehyde ⇌ S-(Hydroxymethyl)glutathione in the cytosol. S-(hydroxymethyl)glutathione synthase (EC 4.4.1.22), no gene assigned.
- D-fructose-6-phosphate + ATP → D-fructose-1,6-bisphosphate + ADP + H+ in the cytosol. ATP:D-fructose-6-phosphate 1-phosphotransferase (EC 2.7.1.11), encoded by ADB40259.1.
- H2O + D-fructose-1,6-bisphosphate → Phosphate + D-fructose-6-phosphate in the cytosol. D-Fructose-1,6-bisphosphate 1-phosphohydrolase (EC 3.1.3.11), encoded by ADB37293.1.
- D-fructose-1,6-bisphosphate ⇌ Glycerone-phosphate + Glyceraldehyde3-phosphate in the cytosol. D-fructose-1,6-bisphosphate D-glyceraldehyde-3-phosphate-lyase (glycerone-phosphate-forming) (EC 4.1.2.13), encoded by ADB36319.1.